Path2Models BMID000000142360: Ascorbate and aldarate metabolism
Organism: Bacillus cereus FRI-35
1 reaction and 2 genes.
The model assigns no subsystems; reactions are grouped by the KEGG pathway of their KEGG reaction, so a group may be only a fragment of its pathway. Arrows are two-way because the pipeline did not curate directions.

1. UDP-glucose:NAD+ 6-oxidoreductase (MNXR24865_i), EC 1.1.1.22
   H2O + UDP-D-glucose(2-) + 2 NAD(+) ⇌ 3 H(+) + 2 NADH(2-) + UDP-alpha-D-glucuronate(3-)  (intracellular)
   Genes: BCK_09050 or BCK_09390